A KEGG organism pathway
Organism: Corynebacterium glutamicum ATCC 21831 (Prokaryotes > Bacteria > Actinomycetota > Corynebacterium)
Derived from the reference map by orthology, which does not show that the pathway is active here.

[Reactions]
* Benzoyl phosphate => Benzoate. Benzoyl phosphate + H2O <=> Benzoate + Orthophosphate (R01421, EC 3.6.1.7). Catalysed by acylphosphatase: AR0_09750.
* Vanillate => 3,4-Dihydroxybenzoate. Vanillate + Oxygen + NADH + H+ <=> 3,4-Dihydroxybenzoate + NAD+ + H2O + Formaldehyde (R05274, EC 1.14.13.82). Catalysed by vanillate monooxygenase: AR0_11410; vanillate monooxygenase ferredoxin subunit: AR0_11415.
* Phenol => Catechol. Phenol + Oxygen + NADPH + H+ <=> Catechol + NADP+ + H2O (R00815, EC 1.14.13.7). Catalysed by phenol 2-monooxygenase (NADPH): AR0_13005.

This pathway is Aminobenzoate degradation - Corynebacterium glutamicum ATCC 21831.
KEGG pathway cgj00627
Class: Metabolism > Xenobiotics biodegradation and metabolism
